Thiamine metabolism in Staphylococcus aureus A9299
Subsystem of AGORA2 Staphylococcus aureus A9299, a genome-scale metabolic model of Staphylococcus aureus A9299, version 2.01. It holds 12 reactions and 9 genes.

1. 4-amino-5-hydroxymethyl-2-methylpyrimidine synthetase (AHMMPS)
   5-amino-1-(5-phospho-D-ribosyl)imidazole + H2O → 4-Amino-5-hydroxymethyl-2-methylpyrimidine + glycolaldehyde + 0.5 O2 + phosphate  (cytosol)
   MetaNetX MNXR80464

2. hydroxymethylpyrimidine kinase (ATP) (HMPK1), EC 2.7.1.49
   4-Amino-5-hydroxymethyl-2-methylpyrimidine + ATP → 4-Amino-2-methyl-5-phosphomethylpyrimidine + ADP + H+  (cytosol)
   Genes: SAKG_RS07950
   MetaNetX MNXR2985

3. phosphomethylpyrimidine kinase (PMPK), EC 2.7.4.7
   4-Amino-2-methyl-5-phosphomethylpyrimidine + ATP → 2-Methyl-4-amino-5-hydroxymethylpyrimidine diphosphate + ADP  (cytosol)
   Genes: 553581.3.692_18.peg
   MetaNetX MNXR69768

4. thiamine-phosphate diphosphorylase (TMPPP), EC 2.5.1.3
   2-Methyl-4-amino-5-hydroxymethylpyrimidine diphosphate + 4-Methyl-5-(2-phosphoethyl)-thiazole + H+ → Diphosphate + Thiamin monophosphate  (cytosol)
   Genes: SAKG_RS07960
   MetaNetX MNXR55960

5. Thiamin Phosphatase (THMP), EC 3.1.3.1, 3.1.3.100, 3.1.3.2
   H2O + Thiamin monophosphate → phosphate + Thiamin  (cytosol)
   KEGG R02135; MetaNetX MNXR104823

6. Thiamin Pyrophosphokinase (Ec 2.7.6.2) (TMDPK)
   ATP + Thiamin → AMP + H+ + Thiamine diphosphate  (cytosol)
   Genes: SAKG_RS14130
   KEGG R00619; MetaNetX MNXR104886

7. thiaminase (TMN), EC 3.5.99.2
   H2O + Thiamin → 4-Amino-5-hydroxymethyl-2-methylpyrimidine + 4-Methyl-5-(2-hydroxyethyl)-thiazole + H+  (cytosol)
   Genes: SAKG_RS07945
   MetaNetX MNXR5106

8. hydroxyethylthiazole kinase (HETZK), EC 2.7.1.50
   4-Methyl-5-(2-hydroxyethyl)-thiazole + ATP → 4-Methyl-5-(2-phosphoethyl)-thiazole + ADP + H+  (cytosol)
   Genes: SAKG_RS07955
   MetaNetX MNXR2946

9. Thiamine-phosphate diphosphorylase (TMPPP_1)
   2-Methyl-4-amino-5-hydroxymethylpyrimidine diphosphate + 4-Methyl-5-[2-(phosphonooxy)ethyl]-1,3-thiazole-2-carboxylate + 2 H+ ⇌ CO2 + Diphosphate + Thiamin monophosphate  (cytosol)
   Genes: 553581.3.694_5.peg

10. 4-amino-2-methyl-5-phosphomethylpyrimidine synthetase (AMPMS2)
   5-amino-1-(5-phospho-D-ribosyl)imidazole + H2O + NAD+ → 4-Amino-2-methyl-5-phosphomethylpyrimidine + 2 Formate + 3 H+ + NADH  (cytosol)
   MetaNetX MNXR68362

11. tRNA uracil 4-sulfurtransferase (THII)
   Adenylyl-[ThiS protein] + S-sulfanylcysteine-[IscS protein] + NADPH ⇌ AMP + HS-[IscS protein] + NADP+ + Thiocarboxy-[ThiS protein]  (cytosol)
   Genes: 553581.3.1634_15.peg

12. thiazole phosphate synthesis (THZPSN)
   ATP + L-cysteine + 1-deoxy-D-xylulose 5-phosphate + L-tyrosine → 4-Hydroxy-benzyl alcohol + 4-Methyl-5-(2-phosphoethyl)-thiazole + L-alanine + AMP + CO2 + H2O + H+ + Diphosphate  (cytosol)
   Genes: unknown genes and SAKG_RS11970 and unknown genes
   MetaNetX MNXR69971